Thiamine metabolism in Mycoplasmoides pneumoniae 85084
Subsystem of 1263762.3 (emmamglass/PATHGENN), a genome-scale metabolic model of Mycoplasmoides pneumoniae 85084. It holds 7 reactions and 3 genes.
The model file names no subsystems; reactions are grouped by the subsystem or pathway that their identifiers have in BiGG, VMH, KEGG or MetaCyc, so a group may be only a fragment of its pathway.
The model names genes by KEGG entries, such as psuu:Psuf_007680. These are probably homologs, not this organism's own genes.

1. Thiamin Diphosphate Phosphohydrolase (rxn31790_c), EC 3.6.1.15
   TPP + H2O <=> Phosphate + H+ + Thiamine phosphate  (cytosol)
   Genes: psuu:Psuf_007680 or mpn:MPN249

2. Rxnqt-4191.D (rxn33098_c), EC 3.1.3.-, 3.1.3.100, 3.1.3.2
   Thiamine phosphate + H2O => Thiamin + Phosphate + H+  (cytosol)
   Genes: psuu:Psuf_007680 or mpn:MPN249

3. Thiamin Monophosphate Phosphohydrolase (rxn01539_c), EC 3.1.3.-, 3.1.3.100, 3.1.3.2
   Phosphate + H+ + Thiamin => H2O + Thiamine phosphate  (cytosol)

4. ATP:thiamine phosphotransferase (rxn01538_c), EC 2.7.1.89
   ADP + Thiamine phosphate => ATP + Thiamin  (cytosol)
   Genes: mict:FIU95_11690

5. ATP:4-amino-2-methyl-5-phosphomethylpyrimidine phosphotransferase (rxn03108_c), EC 2.7.4.7
   ATP + 4-Amino-5-phosphomethyl-2-methylpyrimidine => 4-Amino-2-methyl-5-diphosphomethylpyrimidine + ADP  (cytosol)

6. 2-Methyl-4-Amino-5-Hydroxymethylpyrimidine-Diphosphate:4-Methyl-5-(2-Phosphoethyl)-Thiazole 2-Methyl-4-Aminopyridine-5-Methenyltransferase (rxn02305_c), EC 2.5.1.3
   4-Methyl-5--2-phosphoethyl-thiazole + 4-Amino-2-methyl-5-diphosphomethylpyrimidine + H+ => PPi + Thiamine phosphate  (cytosol)

7. 1-Deoxy-D-xylulose-5-phosphate pyruvate-lyase (carboxylating) (rxn03909_c), EC 2.2.1.7
   Pyruvate + H+ + Glyceraldehyde3-phosphate => 1-deoxy-D-xylulose5-phosphate + CO2  (cytosol)